De Novo Triacylglycerol Biosynthesis TG(a-21:0/i-14:0/i-21:0) (SMP0103306, PW104346)

Organism: Mus musculus
Category: Metabolic
Propagated by homology from PW039375

Summary:
A triglyceride (TG, triacylglycerol, TAG, or triacylglyceride) is an ester derived from glycerol and three fatty acids. Triglycerides are the main constituents of body fat in humans and other animals, as well as vegetable fat. They are also present in the blood to enable the bidirectional transference of adipose fat and blood glucose from the liver, and are a major component of human skin oils (Wikipedia). De novo biosynthesis of triglycerides is also known as the phosphatidic acid pathway, and it is mainly associated with the liver and adipose tissue. All membrane-localized enzymes are coloured dark green in the image. First, dihydroxyacetone phosphate (or glycerone phosphate) from glycolysis is used by the cytosolic enzyme glycerol-3-phosphate dehydrogenase [NAD(+)] to synthesize sn-glycerol 3-phosphate. Second, the mitochondrial outer membrane enzyme glycerol-3-phosphate acyltransferase esterifies an acyl-group to the sn-1 position of sn-glycerol 3-phosphate to form 1-acyl-sn-glycerol 3-phosphate (lysophosphatidic acid or LPA). The next three steps are localized to the endoplasmic reticulum membrane. The enzyme 1-acyl-sn-glycerol-3-phosphate acyltransferase converts LPA into phosphatidic acid (1,2-diacyl-sn-glycerol 3-phosphate) by esterifying an acyl-group to the sn-2 position of the glycerol backbone. Next, magnesium-dependent phosphatidate phosphatase catalyzes the conversion of phosphatidic acid into diacylglycerol. Last, the enzyme diacylglycerol O-acyltransferase synthesizes triacylglycerol from diacylglycerol and a fatty acyl-CoA.

Proteins:
Diacylglycerol O-acyltransferase 1 (Dgat1, Q9Z2A7); Glycerol-3-phosphate acyltransferase 1, mitochondrial (Gpam, Q61586); Phosphatidate phosphatase LPIN1 (Lpin1, Q91ZP3); 1-acyl-sn-glycerol-3-phosphate acyltransferase beta (Agpat2, Q8K3K7); Glycerol-3-phosphate dehydrogenase [NAD(+)], cytoplasmic (Gpd1, P13707)

Metabolites:
Anteisoheneicosanoyl-CoA; Coenzyme A; DG(a-21:0/i-14:0/0:0); Dihydroxyacetone phosphate; Glycerol 3-phosphate; Hydrogen Ion; Isoheneicosanoyl-CoA; Isotetradecanoyl-CoA; LPA(a-21:0/0:0); NAD; NADH; PA(a-21:0/i-14:0); Phosphate; TG(a-21:0/i-14:0/i-21:0); Water

Reactions:
1. NADH + Dihydroxyacetone phosphate + Hydrogen Ion => NAD + Glycerol 3-phosphate; catalysed by Glycerol-3-phosphate dehydrogenase [NAD(+)], cytoplasmic (Gpd1)
2. Anteisoheneicosanoyl-CoA + Glycerol 3-phosphate => Coenzyme A + LPA(a-21:0/0:0); catalysed by Glycerol-3-phosphate acyltransferase 1, mitochondrial (Gpam)
3. Transport: LPA(a-21:0/0:0) [Mitochondrial Outer Membrane] => LPA(a-21:0/0:0) [Endoplasmic Reticulum Membrane]
4. Isotetradecanoyl-CoA + LPA(a-21:0/0:0) => Coenzyme A + PA(a-21:0/i-14:0); catalysed by 1-acyl-sn-glycerol-3-phosphate acyltransferase beta (Agpat2)
5. Water + PA(a-21:0/i-14:0) => DG(a-21:0/i-14:0/0:0) + Phosphate; catalysed by Phosphatidate phosphatase LPIN1 (Lpin1)
6. Isoheneicosanoyl-CoA + DG(a-21:0/i-14:0/0:0) => Coenzyme A + TG(a-21:0/i-14:0/i-21:0); catalysed by Diacylglycerol O-acyltransferase 1 (Dgat1)

Linked pathways:
Glycolysis via Dihydroxyacetone phosphate

References:
PMID 8944226